SRR9222460.asm1 (Gibbons-Lab/2021_microbiome_course_data): Lysine biosynthesis
Organism: an organism or community that the file does not name
3 reactions and 3 genes.
The model file names no subsystems; reactions are grouped by the subsystem or pathway that their identifiers have in BiGG, VMH, KEGG or MetaCyc, so a group may be only a fragment of its pathway.

- L-Glutamate + N-Acetyl-L-2-amino-6-oxopimelate <=> 2-Oxoglutarate + N6-Acetyl-LL-2,6-diaminoheptanedioate in the cytosol. E N-acetyl-L,L-diaminopimelate aminotransferase (EC 2.6.1.-), encoded by k141_110_33.
- H2O + N6-Acetyl-LL-2,6-diaminoheptanedioate <=> LL-2,6-Diaminoheptanedioate + Acetate in the cytosol. N-acetyl-L,L-diaminopimelate deacetylase (EC 3.5.1.47), encoded by k141_25_13.
- 2,3-Dihydrodipicolinate + H+ + NADH => NAD+ + 2,3,4,5-Tetrahydrodipicolinate in the cytosol. Dihydrodipicolinate reductase (NADH) reversible (EC 1.3.1.26), encoded by k141_122_399.